Amino Acid Metabolism in an organism or community that the file does not name
Subsystem of GCF_902652195.1 (pascalaldo/bigg_models_data), a genome-scale metabolic model of an organism or community that the file does not name. It holds 27 reactions and 6 genes.
The model file names no subsystems; reactions are grouped by the subsystem or pathway that their identifiers have in BiGG, VMH, KEGG or MetaCyc, so a group may be only a fragment of its pathway.

reaction | equation | compartment | EC | gene rule | PMID
AMPEP1: Aminopeptidase | Gly asn L + H2O <-> L-Asparagine + Glycine | cytosol | - | CLOINNGCF_902652195_19570 | -
AMPEP10: Aminopeptidase | Gly asp L + H2O <-> L-Aspartate + Glycine | cytosol | - | CLOINNGCF_902652195_19570 | -
AMPEP13: Aminopeptidase | Ala L asp L + H2O <-> L-Alanine + L-Aspartate | cytosol | - | CLOINNGCF_902652195_19570 | -
ALAD_L: L-alanine dehydrogenase | L-Alanine + H2O + Nicotinamide adenine dinucleotide -> H+ + Nicotinamide adenine dinucleotide - reduced + Ammonium + Pyruvate | cytosol | 1.4.1.1 | CLOINNGCF_902652195_00315 | -
AMPEP12: Aminopeptidase | Ala-Gln + H2O <-> L-Alanine + L-Glutamine | cytosol | - | CLOINNGCF_902652195_19570 | -
AMPEP14: Aminopeptidase | H2O + H+ + Met L ala L C8H16N2O3S <-> L-Alanine + L-Methionine | cytosol | - | CLOINNGCF_902652195_19570 | -
AMPEP2: Aminopeptidase | Ala-L-Thr-L + H2O <-> L-Alanine + L-Threonine | cytosol | - | CLOINNGCF_902652195_19570 | -
AMPEP4: Aminopeptidase | L-alanylglycine + H2O <-> L-Alanine + Glycine | cytosol | - | CLOINNGCF_902652195_19570 | -
AMPEP5: Aminopeptidase | Ala L glu L + H2O <-> L-Alanine + L-Glutamate | cytosol | - | CLOINNGCF_902652195_19570 | -
AMPEP6: Aminopeptidase | Ala-Leu + H2O <-> L-Alanine + L-Leucine | cytosol | - | CLOINNGCF_902652195_19570 | -
AMPEP7: Aminopeptidase | Ala-His + H2O <-> L-Alanine + L-Histidine | cytosol | - | CLOINNGCF_902652195_19570 | -
GLYLEUAP: Gly-Leu aminopeptidase | Gly-Leu + H2O <-> Glycine + L-Leucine + H+ | cytosol | - | CLOINNGCF_902652195_19570 | -
AMPEP3: Aminopeptidase | Gly-Gln + H2O <-> L-Glutamine + Glycine | cytosol | - | CLOINNGCF_902652195_19570 | -
CBPS_1: Carbamoyl-phosphate synthase (glutamine-hydrolysing) | 2 ATP + L-Glutamine + H2O + Bicarbonate -> 2 ADP + Carbamoyl phosphate + L-Glutamate + 2 H+ + Phosphate | cytosol | - | CLOINNGCF_902652195_05895 and CLOINNGCF_902652195_05930 | -
AMPEP8: Aminopeptidase | Gly glu L + H2O <-> L-Glutamate + Glycine | cytosol | - | CLOINNGCF_902652195_19570 | -
ORNTAC: Ornithine transacetylase | N2-Acetyl-L-ornithine + L-Glutamate <-> N-Acetyl-L-glutamate + Ornithine | cytosol | 2.3.1.35 | CLOINNGCF_902652195_19905 | -
AMPEP9: Aminopeptidase | Gly-Met + H2O <-> Glycine + L-Methionine | cytosol | - | CLOINNGCF_902652195_19570 | -
GLYCYSAP: Gly-Cys aminopeptidase | Gly-Cys + H2O <-> L-Cysteine + Glycine + H+ | cytosol | - | CLOINNGCF_902652195_19570 | -
GLYPHEAP: Gly-Phe aminopeptidase | Gly-Phe + H2O <-> Glycine + L-Phenylalanine + H+ | cytosol | - | CLOINNGCF_902652195_19570 | -
GLYTYRAP: Gly-Try aminopeptidase | Gly-Tyr + H2O <-> Glycine + L-Tyrosine + H+ | cytosol | - | CLOINNGCF_902652195_19570 | -
PTHRP: Phospho-threonine phosphatase | H2O + L-Threonine O-3-phosphate <-> Phosphate + L-Threonine | cytosol | - | CLOINNGCF_902652195_07905 | -
LASP2OA: L-Aspartate 2-oxoglutarate aminotransferase | L-Arogenate + Oxaloacetate <-> L-Aspartate + Prephenate + H+ | cytosol | - | - | -
AMPEP11: Aminopeptidase | Gly pro L C7H12N2O3 + H2O -> Glycine + H+ + L-Proline | cytosol | - | CLOINNGCF_902652195_19570 | -
AMPEP15: Aminopeptidase | H2O + Proline-histidine-glutamine tripeptide -> L-Glutamate + L-Histidine + L-Proline | cytosol | - | CLOINNGCF_902652195_19570 | -
AMPEP16: Aminopeptidase | H2O + Lysine-glutamine-glycine tripeptide -> L-Glutamate + Glycine + L-Lysine | cytosol | - | CLOINNGCF_902652195_19570 | -
AMPEP17: Aminopeptidase | Glycine-glycine-glutamine tripeptide + H2O -> L-Glutamine + 2 Glycine | cytosol | - | CLOINNGCF_902652195_19570 | -
AMPEP18: Aminopeptidase | H2O + Serine-glutamine-glycine tripeptide -> L-Glutamate + Glycine + L-Serine | cytosol | - | CLOINNGCF_902652195_19570 | -